Model Exported from COBRA Toolbox (emilpaulitz/PCM): Aminoacyl-tRNA biosynthesis
Organism: an organism or community that the file does not name
31 reactions and 15 genes.

- Adenosine 5-triphosphate + L-Tyrosine + tRNA(Tyr) + 0.3495 prot_Q9M876 => Adenosine 5-monophosphate + Diphosphate, Pyrophosphate + L-Tyrosyl-tRNA(Tyr) in the chloroplast. L-tyrosine:tRNA(Tyr) ligase (AMP-forming) (EC 6.1.1.1), encoded by At3g02660. Imported from aragem model, gpr from Uniprot
- Adenosine 5-monophosphate + Diphosphate, Pyrophosphate + L-Cysteinyl-tRNA(Cys) + 0.125027 prot_F4IPY2 => Adenosine 5-triphosphate + Cysteine + tRNA(Cys) in the chloroplast. L-Cysteine:tRNA(Cys) ligase (AMP-forming) (reversible) (EC 6.1.1.16), encoded by At2g31170.
- Adenosine 5-triphosphate + L-Alanine + tRNA(Ala) + 24.9606 prot_Q9FFC7 => Adenosine 5-monophosphate + Diphosphate, Pyrophosphate + L-Alanyl-tRNA in the chloroplast. L-alanine:tRNA(Ala) ligase (AMP-forming) (EC 6.1.1.7), encoded by At5g22800. Imported from aragem model, gpr from Uniprot
- Adenosine 5-monophosphate + Diphosphate, Pyrophosphate + Glutaminyl-tRNA + 0.447474 prot_standard => Adenosine 5-triphosphate + Glutamine + tRNA(Gln) in the chloroplast. L-glutamine:tRNA(Gln) ligase (AMP-forming) (reversible) (EC 6.1.1.18), no gene assigned.
- Adenosine 5-triphosphate + L-Arginine + tRNA(Arg) + 1.12332 prot_O23247 => Adenosine 5-monophosphate + Diphosphate, Pyrophosphate + L-Arginyl-tRNA(Arg) in the chloroplast. L-arginine:tRNA(Arg) ligase (AMP-forming) (EC 6.1.1.19), encoded by At4g26300. Imported from aragem model, gpr from Uniprot
- Adenosine 5-monophosphate + Diphosphate, Pyrophosphate + L-Histidyl-tRNA(His) + 0.447474 prot_standard => Adenosine 5-triphosphate + L-Histidine + tRNA(His) in the chloroplast. L-histidine:tRNA(His) ligase (AMP-forming) (reversible) (EC 6.1.1.21), no gene assigned.
- Adenosine 5-triphosphate + L-Asparagine + tRNA(Asn) + 4.21283 prot_O48593 => Adenosine 5-monophosphate + Diphosphate, Pyrophosphate + L-Asparaginyl-tRNA(Asn) in the chloroplast. L-asparagine:tRNA(Asn) ligase (AMP-forming) (EC 6.1.1.22), encoded by At4g17300. Imported from aragem model, gpr from Uniprot
- Adenosine 5-monophosphate + Diphosphate, Pyrophosphate + L-Isoleucyl-tRNA(Ile) + 0.328547 prot_Q8RXK8 => Adenosine 5-triphosphate + L-Isoleucine + tRNA(Ile) in the chloroplast. L-Isoleucine:tRNA(Ile) ligase (AMP-forming) (reversible) (EC 6.1.1.5), encoded by At5g49030.
- Adenosine 5-triphosphate + Cysteine + tRNA(Cys) + 0.125027 prot_F4IPY2 => Adenosine 5-monophosphate + Diphosphate, Pyrophosphate + L-Cysteinyl-tRNA(Cys) in the chloroplast. L-Cysteine:tRNA(Cys) ligase (AMP-forming) (EC 6.1.1.16), encoded by At2g31170.
- Adenosine 5-monophosphate + Diphosphate, Pyrophosphate + L-Leucyl-tRNA + 0.447474 prot_standard => Adenosine 5-triphosphate + L-Leucine + tRNA(Leu) in the chloroplast. L-leucine:tRNA(Leu) ligase (AMP-forming) (reversible) (EC 6.1.1.4), no gene assigned.
- Adenosine 5-triphosphate + Glutamate + tRNA(Gln) + 0.447474 prot_standard => Adenosine 5-monophosphate + Diphosphate, Pyrophosphate + L-Glutamyl-tRNA(Gln) in the chloroplast. L-glutamate:tRNA(Gln) ligase (AMP-forming) (EC 6.1.1.24), no gene assigned. Evidence and GPR from Uniprot or BRENDA
- Adenosine 5-monophosphate + Diphosphate, Pyrophosphate + L-Methionyl-tRNA + 3.16493 prot_Q9M2T9 => Adenosine 5-triphosphate + L-Methionine + tRNA(Met) in the chloroplast. L-Methionine:tRNAMet ligase (AMP-forming) (reversible) (EC 6.1.1.10), encoded by At3g55400.
- Adenosine 5-triphosphate + Glutamine + tRNA(Gln) + 0.447474 prot_standard => Adenosine 5-monophosphate + Diphosphate, Pyrophosphate + Glutaminyl-tRNA in the chloroplast. L-glutamine:tRNA(Gln) ligase (AMP-forming) (EC 6.1.1.18), no gene assigned.
- Adenosine 5-monophosphate + Diphosphate, Pyrophosphate + L-Phenylalanyl-tRNA(Phe) + 0.447474 prot_standard => Adenosine 5-triphosphate + tRNA(Phe) + Phenylalanine in the chloroplast. L-phenylalanine:tRNA(Ala) ligase (AMP-forming) (reversible) (EC 6.1.1.20), no gene assigned.
- Adenosine 5-triphosphate + Glycine + tRNA(Gly) + 2.09247 prot_Q8L785 => Adenosine 5-monophosphate + Diphosphate, Pyrophosphate + Glycyl-tRNA(Gly) in the chloroplast. glycine:tRNA(Gly) ligase (AMP-forming) (EC 6.1.1.14), encoded by At3g48110. Imported from aragem model, gpr from Uniprot
- Adenosine 5-monophosphate + Diphosphate, Pyrophosphate + L-Threonyl-tRNA(Thr) + 0.447474 prot_standard => Adenosine 5-triphosphate + L-Threonine + tRNA(Thr) in the chloroplast. L-threonine:tRNA(Thr) ligase (AMP-forming) (reversible) (EC 6.1.1.3), no gene assigned.
- Adenosine 5-triphosphate + L-Histidine + tRNA(His) + 0.447474 prot_standard => Adenosine 5-monophosphate + Diphosphate, Pyrophosphate + L-Histidyl-tRNA(His) in the chloroplast. L-histidine:tRNA(His) ligase (AMP-forming) (EC 6.1.1.21), no gene assigned.
- Adenosine 5-monophosphate + Diphosphate, Pyrophosphate + L-Tryptophanyl-tRNA(Trp) + 0.513605 prot_Q8RXE9 => Adenosine 5-triphosphate + L-Tryptophan + tRNA(Trp) in the chloroplast. L-Tryptophan -tRNA(Trp) ligase (AMP-forming) (reversible) (EC 6.1.1.2), encoded by At2g25840.
- Adenosine 5-triphosphate + L-Isoleucine + tRNA(Ile) + 1.89827 prot_Q8RXK8 => Adenosine 5-monophosphate + Diphosphate, Pyrophosphate + L-Isoleucyl-tRNA(Ile) in the chloroplast. L-Isoleucine:tRNA(Ile) ligase (AMP-forming) (EC 6.1.1.5), encoded by At5g49030.
- Adenosine 5-monophosphate + Diphosphate, Pyrophosphate + L-Valyl-tRNA(Val) + 0.602554 prot_F4KE63 => Adenosine 5-triphosphate + L-Valine + tRNA(Val) in the chloroplast. L-Valine:tRNAVal ligase (AMP-forming) (reversible) (EC 6.1.1.9), encoded by At5g16715.
- Adenosine 5-triphosphate + L-Leucine + tRNA(Leu) + 0.447474 prot_standard => Adenosine 5-monophosphate + Diphosphate, Pyrophosphate + L-Leucyl-tRNA in the chloroplast. L-leucine:tRNA(Leu) ligase (AMP-forming) (EC 6.1.1.4), no gene assigned.
- Adenosine 5-triphosphate + tRNA(Lys) + Lysine + 0.0849522 prot_Q9LJE2 => Adenosine 5-monophosphate + Diphosphate, Pyrophosphate + L-Lysyl-tRNA in the chloroplast. L-lysine:tRNALys ligase (AMP-forming) (EC 6.1.1.6), encoded by At3g13490. Imported from aragem model, gpr from Uniprot
- Adenosine 5-triphosphate + L-Methionine + tRNA(Met) + 0.769711 prot_Q9M2T9 => Adenosine 5-monophosphate + Diphosphate, Pyrophosphate + L-Methionyl-tRNA in the chloroplast. L-Methionine:tRNAMet ligase (AMP-forming) (EC 6.1.1.10), encoded by At3g55400.
- Adenosine 5-triphosphate + tRNA(Phe) + Phenylalanine + 0.447474 prot_standard => Adenosine 5-monophosphate + Diphosphate, Pyrophosphate + L-Phenylalanyl-tRNA(Phe) in the chloroplast. L-phenylalanine:tRNA(Ala) ligase (AMP-forming) (EC 6.1.1.20), no gene assigned.
- Adenosine 5-triphosphate + L-Proline + tRNA(Pro) + 0.0803532 prot_Q9FYR6 => Adenosine 5-monophosphate + Diphosphate, Pyrophosphate + L-Prolyl-tRNA(Pro) in the chloroplast. L-proline:tRNA(Pro) ligase (AMP-forming) (EC 6.1.1.15), encoded by At5g52520. Imported from aragem model, gpr from Uniprot
- Adenosine 5-triphosphate + tRNA(Ser) + Serine + 2.30886 prot_Q8RWT8 => Adenosine 5-monophosphate + Diphosphate, Pyrophosphate + L-Seryl-tRNA(Ser) in the chloroplast. L-serine:tRNA(Ser) ligase (AMP-forming) (EC 6.1.1.11), encoded by At1g11870. Imported from aragem model, gpr from Uniprot
- Adenosine 5-triphosphate + L-Threonine + tRNA(Thr) + 0.447474 prot_standard => Adenosine 5-monophosphate + Diphosphate, Pyrophosphate + L-Threonyl-tRNA(Thr) in the chloroplast. L-threonine:tRNA(Thr) ligase (AMP-forming) (EC 6.1.1.3), no gene assigned.
- Adenosine 5-triphosphate + L-Tryptophan + tRNA(Trp) + 0.513605 prot_Q8RXE9 => Adenosine 5-monophosphate + Diphosphate, Pyrophosphate + L-Tryptophanyl-tRNA(Trp) in the chloroplast. L-Tryptophan -tRNA(Trp) ligase (AMP-forming) (EC 6.1.1.2), encoded by At2g25840.
- Adenosine 5-triphosphate + L-Valine + tRNA(Val) + 2.21081 prot_F4KE63 => Adenosine 5-monophosphate + Diphosphate, Pyrophosphate + L-Valyl-tRNA(Val) in the chloroplast. L-Valine:tRNAVal ligase (AMP-forming) (EC 6.1.1.9), encoded by At5g16715.
- H2O, water + Adenosine 5-triphosphate + Glutamine + L-Glutamyl-tRNA(Gln) + 1.34607 prot_Q9LI77 => Adenosine 5-diphosphate + Orthophosphate + Glutamate + H+, proton + Glutaminyl-tRNA in the chloroplast. Glu-tRNA(Gln):L-glutamine amido-ligase (ADP-forming) (EC 6.3.5.7), encoded by At3g25660. Evidence and GPR from Uniprot or BRENDA
- Adenosine 5-triphosphate + Aspartate + tRNA(Asp) + 1.14995 prot_F4JJT9 => Adenosine 5-monophosphate + Diphosphate, Pyrophosphate + L-Aspartyl-tRNA(Asp) in the chloroplast. L-aspartate:tRNA(Asp) ligase (AMP-forming) (EC 6.1.1.12, 6.1.1.23), encoded by At4g33760. Imported from aragem model, gpr from Uniprot

Genes: At3g02660, At5g22800, At4g26300, At4g17300, At2g31170, At3g48110, At5g49030, At3g13490, At3g55400, At5g52520, At1g11870, At2g25840, At5g16715, At3g25660, At4g33760